Fructose and mannose metabolism in Acinetobacter baumannii OIFC143
Subsystem of AGORA2 Acinetobacter baumannii OIFC143, a genome-scale metabolic model of Acinetobacter baumannii OIFC143, version 2.01. It holds 3 reactions and 4 genes.

1. D-Fructose 1-Phosphate D-Glyceraldehyde-3-Phosphate-Lyase, EC 4.1.2.13
   D-Fructose 1-phosphate <-> Dihydroxyacetone phosphate + D-Glyceraldehyde  (cytosol)
   Genes: ACIN5143_RS11030

2. Phosphomannomutase, EC 5.4.2.8
   D-Mannose 1-phosphate <-> D-Mannose 6-phosphate  (cytosol)
   Genes: ACIN5143_RS06835 or ACIN5143_RS22470

3. Mannose-6-Phosphate Isomerase, EC 5.3.1.8
   D-Mannose 6-phosphate <-> D-Fructose 6-phosphate  (cytosol)
   Genes: ACIN5143_RS07230